Viral life cycle - HIV-1 - Salmonella enterica subsp. arizonae
KEGG pathway ses03250
Organism: Salmonella enterica subsp. arizonae (Prokaryotes > Bacteria > Enterobacteria > Salmonella)
Genes are placed on KEGG's reference pathway by orthology. The organism may not use every step.
Class: Genetic Information Processing > Information processing in viruses

[Genes]
* SARI_04143: hypothetical protein [K03767; EC 5.2.1.8]
